One subsystem of zeta_proteobacterium_SCGC_AB-137-I08_SEED_model (sandialabs/RetSynth), a genome-scale metabolic model of an organism or community that the file does not name: 8 reactions and 11 genes.
The model file names no subsystems; reactions are grouped by the subsystem or pathway that their identifiers have in BiGG, VMH, KEGG or MetaCyc, so a group may be only a fragment of its pathway.

reaction | equation | compartment | EC | gene rule | PMID
L-Histidinol-phosphate phosphohydrolase | H2O + L-histidinol-phosphate → L-Histidinol + H+ + Phosphate | cytosol_0 | 3.1.3.15 | kb|g.29778.CDS.2164 | -
Imidazole acetaldehyde:NAD+ oxidoreductase | Imidazole acetaldehyde + H2O + NAD → 2 H+ + NADH + 4-Imidazoleacetate | cytosol_0 | 1.2.1.3 | kb|g.29778.CDS.1629 | -
1-(5-Phospho-D-ribosyl)-ATP:pyrophosphate phosphoribosyl-transferase | ATP + PRPP → PPi + Phosphoribosyl-ATP | cytosol_0 | 2.4.2.17 | unknown gene and kb|g.29778.CDS.1278 | -
Phosphoribosyl-ATP pyrophosphohydrolase | H2O + Phosphoribosyl-ATP → Phosphoribosyl-AMP + PPi | cytosol_0 | 3.6.1.31 | kb|g.29778.CDS.2146 and kb|g.29778.CDS.2175 | -
1-(5-phospho-D-ribosyl)-AMP 1,6-hydrolase | H2O + Phosphoribosyl-AMP ⇌ phosphoribosylformiminoaicar-phosphate | cytosol_0 | 3.5.4.19 | kb|g.29778.CDS.2146 and kb|g.29778.CDS.2175 | -
N-(5'-Phospho-D-ribosylformimino)-5-amino-1- | phosphoribosylformiminoaicar-phosphate ⇌ phosphoribulosylformimino-AICAR-phosphate | cytosol_0 | 5.3.1.16 | kb|g.29778.CDS.1255 | -
Imidazole-glycerol-3-phosphate synthase | phosphoribulosylformimino-AICAR-phosphate + L-Glutamine → H+ + AICAR + L-Glutamate + D-erythro-imidazol-glycerol-phosphate | cytosol_0 | 2.4.2.-, 4.1.3.-, 4.3.2.10 | kb|g.29778.CDS.1441 and (kb|g.29778.CDS.1842 or kb|g.29778.CDS.1038 or kb|g.29778.CDS.1587) | -
D-erythro-1-(Imidazol-4-yl)glycerol 3-phosphate hydro-lyase | D-erythro-imidazol-glycerol-phosphate → imidazole acetol-phosphate + H2O | cytosol_0 | 4.2.1.19 | kb|g.29778.CDS.1241 | -

Subsystem: Histidine metabolism